Urea cycle in Bacillus subtilis subsp spizizenii DV1 B 1
Subsystem of AGORA2 Bacillus subtilis subsp spizizenii DV1 B 1, a genome-scale metabolic model of Bacillus subtilis subsp spizizenii DV1 B 1, version 2.01. It holds 7 reactions and 7 genes.

1. N-acetylglutamate synthase (ACGS), EC 2.3.1.1
   Acetyl-CoA + L-glutamate => N-acetyl-L-glutamate(2-) + Coenzyme A + proton  (cytosol)
   Genes: 1051503.3.1203_19_1.peg or 1051503.3.1203_19_1.peg

2. Acetylornithine deacetylase, reversible (ACODAr), EC 3.5.1.14, 3.5.1.16
   N(2)-acetyl-L-ornithine + Water <=> Acetate + Ornithine  (cytosol)
   Genes: 1051503.3.2765_14.peg or 1051503.3.455_14.peg

3. ornithine carbamoyltransferase (OCBT), EC 2.1.3.3
   Carbamoyl phosphate + Ornithine <=> L-citrulline + proton + hydrogenphosphate  (cytosol)
   Genes: 1051503.3.1208_21.peg

4. N-acetyl-g-glutamyl-phosphate reductase (AGPR), EC 1.2.1.38
   2-acetamido-5-oxopentanoate + Nicotinamide adenine dinucleotide phosphate + hydrogenphosphate <=> N-acetyl-L-gamma-glutamyl phosphate(3-) + proton + Nicotinamide adenine dinucleotide phosphate - reduced  (cytosol)
   Genes: 1051503.3.1204_5.peg

5. Arginase (ARGN), EC 3.5.3.1
   L-arginine + Water => Ornithine + Urea  (cytosol)
   Genes: GYQ_RS0120530

6. L-Glutamate 5-Semialdehyde Dehydratase (Spontaneous) (G5SADs)
   L-Glutamate 5-semialdehyde => 1-Pyrroline-5-carboxylate + Water + proton  (cytosol)

7. Spermidine Synthase (SPMS), EC 2.5.1.16
   S-Adenosylmethioninamine + Putrescine => 5-Methylthioadenosine + proton + Spermidine  (cytosol)
   Genes: GYQ_RS0119115